# Nitrogen metabolism - Streptococcus agalactiae 138spar
KEGG pathway sagc00910
Organism: Streptococcus agalactiae 138spar (Prokaryotes > Bacteria > Bacilli > Streptococcus)
Derived from the reference map by orthology, which does not show that the pathway is active here.
Class: Metabolism > Energy metabolism

Reactions
Carbamoyl phosphate => Carbamate. ATP + Carbamate <=> ADP + Carbamoyl phosphate (R01395, EC 2.7.2.2). Catalysed by carbamate kinase: DN94_09105, DN94_09315.
Ammonia => L-Glutamine. ATP + L-Glutamate + Ammonia <=> ADP + Orthophosphate + L-Glutamine (R00253, EC 6.3.1.2). Catalysed by glutamine synthetase: DN94_07905.
CO2 => HCO3-. HCO3- + H+ <=> CO2 + H2O (R10092, EC 4.2.1.1). Catalysed by carbonic anhydrase: DN94_01620.
